panAcidaminococcus_intestini (opencobra/cobratoolbox): Ascorbate and aldarate metabolism
Organism: Acidaminococcus intestini RyC-MR95
3 reactions and 2 genes.

- D-Galactarate -> 5-Dehydro-4-deoxy-D-glucarate + H2O in the cytosol. galactarate dehydratase (EC 4.2.1.42), encoded by 568816.8.peg.1521.
- D-glucarate(2-) -> 5-Dehydro-4-deoxy-D-glucarate + H2O in the cytosol. glucarate dehydratase (EC 4.2.1.40), encoded by 568816.8.peg.1553.
- D-glucarate(2-) -> 2-Dehydro-3-deoxy-D-glucarate + H2O in the cytosol. D-glucarate hydro-lyase, encoded by 568816.8.peg.1553.

Genes: 568816.8.peg.1521, 568816.8.peg.1553